Valine, leucine and isoleucine degradation in Thermotoga maritima MSB8
Subsystem of Thermotoga_maritima_MSB8_SEED_model (Waschina/gapseqEval), a genome-scale metabolic model of Thermotoga maritima MSB8. It holds 3 reactions and 1 gene.
The model file names no subsystems; reactions are grouped by the subsystem or pathway that their identifiers have in BiGG, VMH, KEGG or MetaCyc, so a group may be only a fragment of its pathway.

- 2-Oxoglutarate + L-Isoleucine ⇌ L-Glutamate + 3MOP in the cytosol_0. L-Isoleucine:2-oxoglutarate aminotransferase (EC 2.6.1.42), encoded by fig|243274.17.peg.832.
- 2-Oxoglutarate + L-Valine ⇌ L-Glutamate + 3-Methyl-2-oxobutanoate in the cytosol_0. L-Valine:2-oxoglutarate aminotransferase (EC 2.6.1.42, 2.6.1.6), encoded by fig|243274.17.peg.832.
- 2-Oxoglutarate + L-Leucine ⇌ L-Glutamate + 4MOP in the cytosol_0. L-Leucine:2-oxoglutarate aminotransferase (EC 2.6.1.42, 2.6.1.6, 2.6.1.67), encoded by fig|243274.17.peg.832.